Streptococcus_parasanguinis (ChildrenGutMicrobialGEMs): Reactions with no subsystem (part 1 of 3)
Organism: Streptococcus parasanguinis
427 reactions.

1. Dipeptide transport via ABC system (met-ala), EC 3.A.1.5.-
   ATP [cytosol] + H2O [cytosol] + met-L-ala-L [extracellular] -> H+ [cytosol] + ADP [cytosol] + met-L-ala-L [cytosol] + Phosphate [cytosol]

2. aminopeptidase
   H+ + H2O + met-L-ala-L <-> L-Methionine + L-Alanine  (cytosol)

3. aminopeptidase
   H2O + ala-L-Thr-L <-> L-Alanine + L-Threonine  (cytosol)

4. N-Acetylmuramoyl-Ala amidohydrolase, EC 3.5.1.28
   H2O + N-Acetylmuramoyl-Ala <-> L-Alanine + N-Acetyl-D-muramoate  (cytosol)

5. aminopeptidase
   H2O + ala-L-glu-L <-> L-Alanine + L-Glutamate  (cytosol)

6. aminopeptidase
   H2O + gly-glu-L <-> Glycine + L-Glutamate  (cytosol)

7. 4-Hydroxy-L-glutamate:2-oxoglutarate aminotransferase, EC 2.6.1.1
   2-Oxoglutarate + 4-Hydroxy-L-glutamate <-> L-Glutamate + 4-Hydroxy-2-oxoglutarate  (cytosol)

8. 10-Formyltetrahydrofolate:L-glutamate ligase (ADP-forming), EC 6.3.2.12
   ATP + L-Glutamate + 10-Formyltetrahydrofolate -> H+ + ADP + Phosphate + 10-Formyl-THF-L-glutamate  (cytosol)

9. GramPositiveBiomass auto biomass
   41.2914 ATP + 0.0111956 dCTP + 0.00793966 CoA + 0.00180606 Stearoyllipoteichoic acid (n=24), linked, D-alanine substituted + 0.00180606 Stearoyllipoteichoic acid (n=24), linked, unsubstituted + 0.0156801 TTP + 0.113498 L-Methionine + 37.16 H2O + 0.267561 L-Alanine + 0.186842 L-Threonine + 0.307716 L-Valine + 0.00793966 Mg + 0.0424026 GTP + 0.00793966 ACP + 0.00793966 NAD + 0.00793966 NADP + 0.0111956 dGTP + 0.056954 L-Cysteine + 0.148326 L-Aspartate + 0.409331 Glycine + 0.00858713 Dianteisoheptadecanoylphosphatidylglycerol + 0.0261242 CTP + 0.161028 L-Proline + 0.00793966 K+ + 0.00793966 Zn2+ + 0.00180606 Bactoprenyl diphosphate + 0.00180606 Peptidoglycan polymer (n subunits) + 0.261005 L-Glutamate + 0.261005 L-Glutamine + 0.0156801 dATP + 0.00793966 GSH + 0.00793966 Spermidine + 0.00793966 Mn2+ + 0.34746 L-Leucine + 0.11104 L-Tyrosine + 0.00180606 Anteisoheptadecanoyllipoteichoic acid (n=24), linked, D-alanine substituted + 0.00180606 Anteisoheptadecanoyllipoteichoic acid (n=24), linked, unsubstituted + 0.00793966 Tetrahydrofolate + Protein biosynthesis + 0.00793966 5-Methyltetrahydrofolate + 0.00180606 Anteisoheptadecanoyllipoteichoic acid (n=24), linked, N-acetyl-D-glucosamine + 0.00793966 10-Formyltetrahydrofolate + 0.0282247 UTP + DNA replication + 0.148326 L-Asparagine + 0.00858713 Isoheptadecanoylcardiolipin (B. subtilis) + 0.00858713 Diisoheptadecanoylphosphatidylglycerol + 0.00793966 FAD + 0.00180606 Isoheptadecanoyllipoteichoic acid (n=24), linked, unsubstituted + 0.00180606 Isoheptadecanoyllipoteichoic acid (n=24), linked, D-alanine substituted + 0.00858713 Anteisoheptadecanoylcardiolipin (B. subtilis) + 0.0544956 L-Tryptophan + 0.216753 L-Serine + 0.193398 L-Arginine + 0.00180606 Stearoyllipoteichoic acid (n=24), linked, N-acetyl-D-glucosamine + 0.00793966 TPP + 0.00793966 Riboflavin + RNA transcription + 0.270429 L-Isoleucine + 0.176189 L-Phenylalanine + 0.00793966 Ubiquinone-8 + 0.00793966 Fe2+ + 0.00793966 fe3 + 0.0819482 L-Histidine + 0.00793966 Cl- + 0.323695 L-Lysine + 0.00793966 S-Adenosyl-L-methionine + 0.00793966 Heme + 0.00793966 Menaquinone 8 + 0.00180606 Isoheptadecanoyllipoteichoic acid (n=24), linked, N-acetyl-D-glucosamine + 0.00793966 Sulfate + 0.00793966 Cu2+ + 0.00793966 Co2+ + 0.00858713 Stearoylcardiolipin (B. subtilis) + 0.00858713 Phosphatidylglycerol dioctadecanoyl + 0.00793966 Putrescine + 0.00180606 Stearoyllipoteichoic acid (n=24), linked, glucose substituted + 0.00793966 2-Demethylmenaquinone 8 + 0.00858713 Diisoheptadecanoylphosphatidylethanolamine + 0.00858713 Dianteisoheptadecanoylphosphatidylethanolamine + 0.00793966 Siroheme + 0.00180606 Isoheptadecanoyllipoteichoic acid (n=24), linked, glucose substituted + 0.00180606 glycerol teichoic acid (n=45), linked, glucose substituted + 0.00180606 Anteisoheptadecanoyllipoteichoic acid (n=24), linked, glucose substituted + 0.00793966 Ca2+ + 0.00793966 Pyridoxal phosphate + 0.00180606 tcam + 0.00793966 Calomide + 0.00180606 glycerol teichoic acid (n=45), linked, D-ala substituted + 0.00858713 phosphatidylethanolamine dioctadecanoyl + 0.00180606 glycerol teichoic acid (n=45), linked, unsubstituted -> 41.257 H+ + 41.257 ADP + 0.184898 PPi + 41.2491 Phosphate + 0.00722423 Peptidoglycan polymer (n-1 subunits) + 0.00793966 apo-ACP + 0.00793966 Dimethylbenzimidazole + 0.00793966 Cobinamide + Biomass  (cytosol)

10. Peptidoglycan subunit synthesis
   Peptidoglycan polymer (n-1 subunits) + Undecaprenyl-diphospho-N-acetylmuramoyl--N-acetylglucosamine-L-ala-D-glu-meso-2-6-diaminopimeloyl-D-ala-D-ala <-> Bactoprenyl diphosphate + Peptidoglycan polymer (n subunits)  (cytosol)

11. Teichoic acid (D-alanine substituted) export, EC 3.6.3.40
   Peptidoglycan polymer (n-1 subunits) + Prenol-45n teichoic acid-alanine substituted -> Undecaprenylphosphate + glycerol teichoic acid (n=45), linked, D-ala substituted  (cytosol)
   Genes: unknown gene

12. UDP-N-acetylglucosamine:undecaprenylphosphate N-acetylglucosamine -1-phosphate transferase, EC 2.7.8.33
   UDP-N-acetylglucosamine + Undecaprenylphosphate <-> UMP + Undecaprenyl diphospho N-acetyl-glucosamine  (cytosol)

13. UDP-N-acetyl-D-mannosamine:N-acetyl-beta-D-, EC 2.4.1.187
   Undecaprenyl diphospho N-acetyl-glucosamine + UDP-N-acetyl-D-mannosamine <-> N-Acetyl-beta-D-mannosaminyl-1,4-N-acetyl-D- glucosaminyldiphosphoundecaprenol + UDP  (cytosol)

14. CDP-glycerol:poly(glycerophosphate) glycerophosphotransferase, EC 2.7.8.12
   N-Acetyl-beta-D-mannosaminyl-1,4-N-acetyl-D- glucosaminyldiphosphoundecaprenol + 45 CDPglycerol -> 45 CMP + Prenol-45n teichoic acid  (cytosol)
   Genes: unknown gene

15. D-alanine-poly(phosphoribitol) ligase, EC 6.1.1.13
   45 ATP + 45 D-Alanine + Prenol-45n teichoic acid -> 45 AMP + 45 PPi + Prenol-45n teichoic acid-alanine substituted  (cytosol)

16. Poly(glycerol-phosphate) alpha-glucosyltransferase, EC 2.4.1.52
   Prenol-45n teichoic acid + 45 UDP-glucose -> 45 UDP + Prenol-45n teichoic acid-glucose substituted  (cytosol)
   Genes: unknown gene

17. Teichoic acid (glucose substituted) export, EC 3.6.3.40
   Peptidoglycan polymer (n-1 subunits) + Prenol-45n teichoic acid-glucose substituted -> Undecaprenylphosphate + glycerol teichoic acid (n=45), linked, glucose substituted  (cytosol)
   Genes: unknown gene

18. Teichoic acid (unsubstituted) export, EC 3.6.3.40
   Peptidoglycan polymer (n-1 subunits) + Prenol-45n teichoic acid -> Undecaprenylphosphate + glycerol teichoic acid (n=45), linked, unsubstituted  (cytosol)
   Genes: unknown gene

19. aminopeptidase, EC 3.4.13.18
   H2O + gly-asp-L <-> L-Aspartate + Glycine  (cytosol)

20. Gly-Cys aminopeptidase, EC 3.4.11.2
   H2O + Gly-Cys <-> L-Cysteine + Glycine  (cytosol)

21. aminopeptidase
   H2O + gly-asn-L <-> Glycine + L-Asparagine  (cytosol)

22. Gly-Leu aminopeptidase, EC 3.4.11.2
   H2O + Gly-Leu <-> Glycine + L-Leucine  (cytosol)

23. aminopeptidase, EC 3.4.13.18
   H2O + L-alanylglycine <-> L-Alanine + Glycine  (cytosol)

24. aminopeptidase, EC 3.4.13.18
   H2O + Gly-Gln <-> Glycine + L-Glutamine  (cytosol)

25. Gly-Phe aminopeptidase, EC 3.4.11.2
   H2O + Gly-Phe <-> Glycine + L-Phenylalanine  (cytosol)

26. Gly-Try aminopeptidase, EC 3.4.11.2
   H2O + Gly-Tyr <-> Glycine + L-Tyrosine  (cytosol)

27. aminopeptidase, EC 3.4.13.18
   H2O + Gly-Met <-> L-Methionine + Glycine  (cytosol)

28. thiazole phosphate synthesis
   ATP + L-Cysteine + 1-deoxy-D-xylulose5-phosphate + L-Tyrosine -> AMP + PPi + H2O + L-Alanine + CO2 + 4-Hydroxy-benzylalcohol + 4-Methyl-5--2-phosphoethyl-thiazole  (cytosol)

29. aminopeptidase, EC 3.4.13.18
   H2O + ala-L-asp-L <-> L-Alanine + L-Aspartate  (cytosol)

30. aminopeptidase, EC 3.4.13.18
   H2O + Ala-His <-> L-Alanine + L-Histidine  (cytosol)

31. aminopeptidase, EC 3.4.13.18
   H2O + Ala-Gln <-> L-Alanine + L-Glutamine  (cytosol)

32. rxn05144
   L-Glutamine + Glyceraldehyde3-phosphate + D-Ribulose5-phosphate -> 2 H+ + 3 H2O + Phosphate + L-Glutamate + Pyridoxal phosphate  (cytosol)
   Genes: unknown gene

33. transport of 4-hydroxybenzyl alcohol [extraorganism-cytosol](passive)
   4-Hydroxy-benzylalcohol [cytosol] -> 4-Hydroxy-benzylalcohol [extracellular]
   Genes: unknown gene

34. Branched chain amino acid:H+ symporter (Leucine)
   H+ [extracellular] + L-Leucine [extracellular] <-> H+ [cytosol] + L-Leucine [cytosol]

35. O-Succinyl-L-homoserine succinate-lyase (adding cysteine), EC 2.5.1.48
   Cystathionine + Succinate <-> L-Cysteine + O-Succinyl-L-homoserine  (cytosol)

36. Threonine dehydrogenase
   CoA + L-Threonine -> Acetyl-CoA + Glycine + H2  (cytosol)
   Genes: unknown gene

37. Acetyl-CoA:maltose O-acetyltransferase, EC 2.3.1.79
   Acetyl-CoA + Maltose -> CoA + Acetyl-maltose  (cytosol)

38. Acetyl-CoA:carbon-dioxide ligase (ADP-forming), EC 6.4.1.2
   Acetyl-CoA + Carboxybiotin-carboxyl-carrier protein -> Malonyl-CoA + Holo-[carboxylase]  (cytosol)

39. biotin-carboxyl-carrier-protein:carbon-dioxide ligase (ADP-forming), EC 6.3.4.14
   ATP + H2CO3 + Holo-[carboxylase] <-> H+ + ADP + Phosphate + Carboxybiotin-carboxyl-carrier protein  (cytosol)

40. Acetoin dehydrogenase, EC 2.3.1.190
   CoA + NAD + ACTN <-> H+ + Acetyl-CoA + NADH + Acetaldehyde  (cytosol)

41. L-Valine-ABC transport, EC 3.6.3.22
   ATP [cytosol] + H2O [cytosol] + L-Valine [extracellular] -> H+ [cytosol] + ADP [cytosol] + Phosphate [cytosol] + L-Valine [cytosol]

42. L-valine transport in via proton symport
   L-Valine [extracellular] + H+ [extracellular] <-> H+ [cytosol] + L-Valine [cytosol]

43. Dipeptide transport via ABC system (ala-leu), EC 3.6.3.23
   ATP [cytosol] + H2O [cytosol] + Ala-Leu [extracellular] -> H+ [cytosol] + ADP [cytosol] + Phosphate [cytosol] + Ala-Leu [cytosol]

44. aminopeptidase, EC 3.4.13.18
   H2O + Ala-Leu -> L-Alanine + L-Leucine  (cytosol)

45. Lactose galactohydrolase, EC 3.2.1.108
   H2O + LACT <-> D-Glucose + Galactose  (cytosol)

46. Amylomaltase (maltotriose), EC 2.4.1.25
   Maltose + Amylotriose <-> Maltotetraose + D-Glucose  (cytosol)

47. Amylomaltase (maltohexaose), EC 2.4.1.25
   Maltose + Maltohexaose <-> D-Glucose + Maltoheptaose  (cytosol)

48. Amylomaltase (maltotetraose), EC 2.4.1.25
   Maltotetraose + Maltose <-> Maltopentaose + D-Glucose  (cytosol)

49. beta-glucosidase (methyl-alpha-D-glucoside), EC 3.2.1.21
   H2O + alpha-Methyl-D-glucoside <-> D-Glucose + Methanol  (cytosol)

50. Amylomaltase (maltopentaose), EC 2.4.1.25
   Maltopentaose + Maltose <-> D-Glucose + Maltohexaose  (cytosol)

51. beta-glucosidase, EC 3.2.1.21
   H2O + beta-Methylglucoside <-> D-Glucose + Methanol  (cytosol)

52. Maltodextrin phosphorylase (maltoheptaose)
   H+ + Phosphate + Maltoheptaose <-> Glucose-1-phosphate + Maltohexaose  (cytosol)

53. Maltodextrin phosphorylase (maltopentaose)
   H+ + Phosphate + Maltopentaose <-> Glucose-1-phosphate + Maltotetraose  (cytosol)

54. cpd00155 phosphorylase, EC 2.4.1.1
   H+ + Phosphate + Glycogen <-> Glucose-1-phosphate + glycogen(n-1)  (cytosol)

55. Maltodextrin phosphorylase (maltohexaose)
   H+ + Phosphate + Maltohexaose <-> Glucose-1-phosphate + Maltopentaose  (cytosol)

56. glycogen synthase (ADPGlc), EC 2.4.1.21
   ADPglucose + glycogen(n-1) <-> ADP + Glycogen  (cytosol)

57. Gly-Cys ABC transporters, EC 3.A.1.5.-
   ATP [cytosol] + H2O [cytosol] + Gly-Cys [extracellular] -> ADP [cytosol] + Phosphate [cytosol] + Gly-Cys [cytosol]

58. L-methionine R-oxide transport via ABC system
   ATP [cytosol] + H2O [cytosol] + L-methionine R-oxide [extracellular] -> H+ [cytosol] + ADP [cytosol] + Phosphate [cytosol] + L-methionine R-oxide [cytosol]

59. NCAIR synthetase and NCAIR mutase
   ATP + AIR + H2CO3 -> H+ + ADP + Phosphate + 5'-Phosphoribosyl-4-carboxy-5-aminoimidazole  (cytosol)

60. diacylglycerol kinase (n-C16:0), EC 2.7.1.107
   ATP + 1,2-Diacyl-sn-glycerol dihexadecanoyl <-> ADP + 1,2-dihexadecanoyl-sn-glycerol 3-phosphate  (cytosol)

61. CDP-diacylglycerol synthetase (n-C16:0), EC 2.7.7.41
   1,2-dihexadecanoyl-sn-glycerol 3-phosphate + CTP <-> PPi + CDP-1,2-dihexadecanoylglycerol  (cytosol)

62. Phosphatidylglycerol synthase (n-C16:0), EC 2.7.8.5
   Glycerol-3-phosphate + CDP-1,2-dihexadecanoylglycerol <-> CMP + Phosphatidylglycerophosphate dihexadecanoyl  (cytosol)

63. phosphatidylglycerol phosphate phosphatase (n-C16:0), EC 3.1.3.27
   H2O + Phosphatidylglycerophosphate dihexadecanoyl -> H+ + Phosphate + Phosphatidylglycerol dihexadecanoyl  (cytosol)

64. palmitoyl-cardiolipin synthase
   2 Phosphatidylglycerol dihexadecanoyl <-> Glycerol + Palmitoylcardiolipin (B. subtilis)  (cytosol)

65. isopentadecanoyl-cardiolipin synthase
   2 Diisopentadecanoylphosphatidylglycerol <-> Isopentadecanoylcardiolipin (B. subtilis) + Glycerol  (cytosol)

66. isoheptadecanoyl-cardiolipin synthase
   2 Diisoheptadecanoylphosphatidylglycerol <-> Glycerol + Isoheptadecanoylcardiolipin (B. subtilis)  (cytosol)

67. anteisoheptadecanoyl-cardiolipin synthase
   2 Dianteisoheptadecanoylphosphatidylglycerol <-> Glycerol + Anteisoheptadecanoylcardiolipin (B. subtilis)  (cytosol)

68. anteisopentadecanoyl-cardiolipin synthase
   2 Dianteisopentadecanoylphosphatidylglycerol <-> Glycerol + Anteisopentadecanoylcardiolipin (B. subtilis)  (cytosol)

69. glycerol transport in/out via diffusion reversible
   Glycerol [cytosol] <-> Glycerol [extracellular]

70. myristoyl-cardiolipin synthase
   2 Phosphatidylglycerol ditetradecanoyl <-> Glycerol + Myristoylcardiolipin (B. subtilis)  (cytosol)

71. isohexadecanoyl-cardiolipin synthase
   2 Diisohexadecanoylphosphatidylglycerol <-> Glycerol + Isohexadecanoylcardiolipin (B. subtilis)  (cytosol)

72. isotetradecanoyl-cardiolipin synthase
   2 Diisotetradecanoylphosphatidylglycerol <-> Glycerol + Isotetradecanoylcardiolipin (B. subtilis)  (cytosol)

73. stearoyl-cardiolipin synthase
   2 Phosphatidylglycerol dioctadecanoyl <-> Glycerol + Stearoylcardiolipin (B. subtilis)  (cytosol)

74. cellobiose transport via PEP:Pyr PTS
   Phosphoenolpyruvate [cytosol] + CELB [extracellular] <-> Pyruvate [cytosol] + cellobiose 6-phoshate [cytosol]

75. Galactitol transport via PEP:Pyr PTS
   Phosphoenolpyruvate [cytosol] + Dulcose [extracellular] <-> Pyruvate [cytosol] + Galactitol 1-phosphate [cytosol]

76. Lactose transport via PEP:Pyr PTS
   Phosphoenolpyruvate [cytosol] + LACT [extracellular] <-> Pyruvate [cytosol] + Lactose-6-phosphate [cytosol]

77. Glucose-phosphotransferase (PTS) system
   Phosphoenolpyruvate [cytosol] + D-Glucose [extracellular] <-> Pyruvate [cytosol] + D-glucose-6-phosphate [cytosol]

78. D-fructose transport via PEP:Pyr PTS
   Phosphoenolpyruvate [cytosol] + D-Fructose [extracellular] <-> D-fructose-1-phosphate [cytosol] + Pyruvate [cytosol]

79. salicin transport via PEP:Pyr PTS
   Phosphoenolpyruvate [cytosol] + Salicin [extracellular] <-> Pyruvate [cytosol] + Salicin-6P [cytosol]

80. mannitol transport via PEP:Pyr PTS
   Phosphoenolpyruvate [cytosol] + D-Mannitol [extracellular] <-> Pyruvate [cytosol] + D-mannitol-1-phosphate [cytosol]

81. D-sorbitol transport via PEP:Pyr PTS
   Phosphoenolpyruvate [cytosol] + Sorbitol [extracellular] <-> Pyruvate [cytosol] + Sorbitol 6-phosphate [cytosol]

82. Cystathionine L-homocysteine-lyase (deaminating), EC 4.4.1.8
   H2O + Cystathionine <-> Homocysteine + Pyruvate + NH3  (cytosol)

83. D-glucosamine transport via PEP:Pyr PTS
   Phosphoenolpyruvate [cytosol] + GLUM [extracellular] <-> Pyruvate [cytosol] + D-Glucosamine phosphate [cytosol]

84. L-Aspartate-4-semialdehyde hydro-lyase (adding pyruvate and, EC 4.2.1.52
   L-Aspartate4-semialdehyde + Pyruvate -> H+ + 2 H2O + Dihydrodipicolinate  (cytosol)

85. 2-Acetolactate pyruvate-lyase (carboxylating), EC 2.2.1.6
   ALCTT + TPP <-> Pyruvate + 2-Hydroxyethyl-ThPP  (cytosol)

86. N-Acetyl-D-glucosamine transport via PEP:Pyr PTS
   Phosphoenolpyruvate [cytosol] + N-Acetyl-D-glucosamine [extracellular] <-> N-Acetyl-D-glucosamine 6-phosphate [cytosol] + Pyruvate [cytosol]

87. trehalose transport via PEP:Pyr PTS, EC 2.7.1.69
   Phosphoenolpyruvate [cytosol] + TRHL [extracellular] <-> Pyruvate [cytosol] + Trehalose 6-phosphate [cytosol]

88. D-mannose transport via PEP:Pyr PTS
   Phosphoenolpyruvate [cytosol] + D-Mannose [extracellular] <-> Pyruvate [cytosol] + D-mannose-6-phosphate [cytosol]

89. sucrose transport via PEP:Pyr PTS
   Phosphoenolpyruvate [cytosol] + Sucrose [extracellular] <-> Pyruvate [cytosol] + 6-Phosphosucrose [cytosol]

90. maltose transport via PEP:Pyr PTS
   Phosphoenolpyruvate [cytosol] + Maltose [extracellular] <-> Pyruvate [cytosol] + maltose-6-phosphate [cytosol]

91. arbutin transport via PEP:Pyr PTS
   Phosphoenolpyruvate [cytosol] + Ursin [extracellular] <-> Pyruvate [cytosol] + Arbutin-6P [cytosol]

92. Arbutin 6-phosphate glucohydrolase, EC 3.2.1.86
   H2O + Arbutin-6P <-> D-glucose-6-phosphate + Quinol  (cytosol)

93. D-Glucose-6-phosphate ketol-isomerase, EC 5.3.1.9
   D-glucose-6-phosphate <-> D-fructose-6-phosphate  (cytosol)

94. D-Mannose-6-phosphate ketol-isomerase, EC 5.3.1.8
   D-mannose-6-phosphate <-> D-fructose-6-phosphate  (cytosol)

95. ATP:D-fructose 6-phosphotransferase, EC 2.7.1.1
   ATP + D-Fructose <-> ADP + D-fructose-6-phosphate  (cytosol)

96. D-Glucose-6-phosphate:NADP+ 1-oxoreductase, EC 1.1.1.49
   NADP + D-glucose-6-phosphate <-> H+ + NADPH + 6-phospho-D-glucono-1-5-lactone  (cytosol)

97. (S)-2-Aceto-2-hydroxybutanoate pyruvate-lyase (carboxylating), EC 2.2.1.6
   2-Oxobutyrate + 2-Hydroxyethyl-ThPP <-> 2-Aceto-2-hydroxybutanoate + TPP  (cytosol)

98. Salicin 6-phosphate glucohydrolase, EC 3.2.1.86
   H2O + Salicin-6P -> D-glucose-6-phosphate + Saligenin  (cytosol)

99. 6-Phospho-beta-D-glucosyl-(1,4)-D-gluxose glucohydrolase, EC 3.2.1.86
   H2O + cellobiose 6-phoshate -> D-Glucose + D-glucose-6-phosphate  (cytosol)

100. Orthophosphate-ABC transport, EC 3.6.3.27
   ATP [cytosol] + H2O [cytosol] + Phosphate [extracellular] <-> H+ [cytosol] + ADP [cytosol] + 2 Phosphate [cytosol]

101. 3-Oxooctodecanoyl-ACP:malonyl-[acyl-carrier-protein] C-acyltransferase (decarboxylating), EC 2.3.1.0
   H+ + hexadecanoyl-acp + Malonyl-acyl-carrierprotein- -> ACP + CO2 + 3-Oxooctodecanoyl-ACP  (cytosol)

102. 2-methylpropionyl-CoA:[acyl-carrier-protein] transferase, EC 2.3.1.0
   ACP + Isobutyryl-CoA <-> CoA + isobutyryl-ACP  (cytosol)

103. 2-methylpropionyl-ACP:malonyl-[acyl-carrier-protein] C-acyltransferase (decarboxylating), EC 2.3.1.0
   H+ + isobutyryl-ACP + Malonyl-acyl-carrierprotein- -> ACP + CO2 + 4-methyl-3-oxo-pentanoyl-ACP  (cytosol)

104. hexadecanoyl-ACP:[acyl-carrier-protein] transferase, EC 2.3.1.2
   CoA + hexadecanoyl-acp <-> ACP + Palmitoyl-CoA  (cytosol)

105. palmitoyl-1-acylglycerol-3-phosphate O-acyltransferase, EC 2.3.1.51
   Palmitoyl-CoA + 1-hexadecanoyl-sn-glycerol 3-phosphate -> CoA + 1,2-dihexadecanoyl-sn-glycerol 3-phosphate  (cytosol)

106. palmitoyl-glycerol-3-phosphate O-acyltransferase, EC 2.3.1.15
   Glycerol-3-phosphate + Palmitoyl-CoA -> CoA + 1-hexadecanoyl-sn-glycerol 3-phosphate  (cytosol)

107. 1-hexadecanoyl-sn-glycerol 3-phosphate O-acyltransferase (n-C16:0), EC 2.3.1.51
   1-hexadecanoyl-sn-glycerol 3-phosphate + Palmitoyl-ACP -> ACP + 1,2-dihexadecanoyl-sn-glycerol 3-phosphate  (cytosol)

108. 13-methyl-tetra-decanoyl-ACP:[acyl-carrier-protein] transferase, EC 2.3.1.0
   CoA + 13-methyl-tetra-decanoyl-ACP <-> ACP + fa3coa  (cytosol)

109. isopentadecanoyl-1-acylglycerol-3-phosphate O-acyltransferase, EC 2.3.1.51
   fa3coa + 1-isopentadecanoyl-sn-glycerol 3-phosphate -> CoA + 1,2-diisopentadecanoyl-sn-glycerol 3-phosphate  (cytosol)

110. isopentadecanoyl-Diacylglycerol kinase, EC 2.7.1.107
   ATP + 1,2-Diisopentadecanoyl-sn-glycerol <-> ADP + 1,2-diisopentadecanoyl-sn-glycerol 3-phosphate  (cytosol)

111. isopentadecanoyl-phosphatidate cytidylyltransferase, EC 2.7.7.41
   CTP + 1,2-diisopentadecanoyl-sn-glycerol 3-phosphate <-> PPi + CDP-1,2-diisopentadecanoylglycerol  (cytosol)

112. isopentadecanoyl-CDPdiacylglycerol:sn-glycerol-3-phosphate 3-phosphatidyltransferase, EC 2.7.8.5
   Glycerol-3-phosphate + CDP-1,2-diisopentadecanoylglycerol <-> CMP + Diisopentadecanoylphosphatidylglycerophosphate  (cytosol)

113. isopentadecanoyl-Phosphatidylglycerophosphate phosphohydrolase, EC 3.1.3.27
   H2O + Diisopentadecanoylphosphatidylglycerophosphate -> H+ + Phosphate + Diisopentadecanoylphosphatidylglycerol  (cytosol)

114. isopentadecanoyl-glycerol-3-phosphate O-acyltransferase, EC 2.3.1.15
   Glycerol-3-phosphate + fa3coa -> CoA + 1-isopentadecanoyl-sn-glycerol 3-phosphate  (cytosol)

115. 14-methyl-hexa-decanoyl-ACP:[acyl-carrier-protein] transferase, EC 2.3.1.0
   CoA + 14-methyl-hexa-decanoyl-ACP <-> fa12coa + ACP  (cytosol)

116. anteisoheptadecanoyl-1-acylglycerol-3-phosphate O-acyltransferase, EC 2.3.1.51
   1-anteisoheptadecanoyl-sn-glycerol 3-phosphate + fa12coa -> 1,2-dianteisoheptadecanoyl-sn-glycerol 3-phosphate + CoA  (cytosol)

117. anteisoheptadecanoyl-phosphatidate cytidylyltransferase, EC 2.7.7.41
   1,2-dianteisoheptadecanoyl-sn-glycerol 3-phosphate + CTP <-> PPi + CDP-1,2-dianteisoheptadecanoylglycerol  (cytosol)

118. anteisoheptadecanoyl-CDPdiacylglycerol:sn-glycerol-3-phosphate 3-phosphatidyltransferase, EC 2.7.8.5
   Glycerol-3-phosphate + CDP-1,2-dianteisoheptadecanoylglycerol <-> CMP + Dianteisoheptadecanoylphosphatidylglycerophosphate  (cytosol)

119. anteisoheptadecanoyl-Phosphatidylglycerophosphate phosphohydrolase, EC 3.1.3.27
   H2O + Dianteisoheptadecanoylphosphatidylglycerophosphate -> H+ + Phosphate + Dianteisoheptadecanoylphosphatidylglycerol  (cytosol)

120. anteisoheptadecanoyl-CDPdiacylglycerol-serine O-phosphatidyltransferase, EC 2.7.8.8
   CDP-1,2-dianteisoheptadecanoylglycerol + L-Serine -> H+ + CMP + Dianteisoheptadecanoylphosphatidylserine  (cytosol)
   Genes: unknown gene

121. anteisoheptadecanoyl-phosphatidylserine decarboxylase, EC 4.1.1.65
   2 H+ + Dianteisoheptadecanoylphosphatidylserine -> CO2 + Dianteisoheptadecanoylphosphatidylethanolamine  (cytosol)
   Genes: unknown gene

122. anteisoheptadecanoyl-Diacylglycerol kinase, EC 2.7.1.107
   ATP + 1,2-Dianteisoheptadecanoyl-sn-glycerol <-> ADP + 1,2-dianteisoheptadecanoyl-sn-glycerol 3-phosphate  (cytosol)

123. anteisoheptadecanoyl-glycerol-3-phosphate O-acyltransferase, EC 2.3.1.15
   fa12coa + Glycerol-3-phosphate -> 1-anteisoheptadecanoyl-sn-glycerol 3-phosphate + CoA  (cytosol)

124. stearyl-ACP:[acyl-carrier-protein] transferase, EC 2.3.1.3
   CoA + Octodecanoyl-ACP <-> ACP + strcoa  (cytosol)

125. stearoyl-glycerol-3-phosphate O-acyltransferase, EC 2.3.1.15
   Glycerol-3-phosphate + strcoa -> CoA + 1-octadecanoyl-sn-glycerol 3-phosphate  (cytosol)

126. 1-octadecanoyl-sn-glycerol 3-phosphate O-acyltransferase (n-C18:0), EC 2.3.1.51
   Octadecanoyl-ACP + 1-octadecanoyl-sn-glycerol 3-phosphate -> ACP + 1,2-dioctadecanoyl-sn-glycerol 3-phosphate  (cytosol)

127. 3-methylbutanoyl-CoA:[acyl-carrier-protein] transferase, EC 2.3.1.0
   ACP + Isovaleryl-CoA <-> CoA + isovaleryl-ACP  (cytosol)

128. 3-methylbutanoyl-ACP:malonyl-[acyl-carrier-protein] C-acyltransferase (decarboxylating), EC 2.3.1.0
   H+ + Malonyl-acyl-carrierprotein- + isovaleryl-ACP -> ACP + CO2 + 5-methyl-3-oxo-hexanoyl-ACP  (cytosol)

129. 14-methyl-pentadecanoyl-ACP:[acyl-carrier-protein] transferase, EC 2.3.1.0
   CoA + 14-methyl-pentadecanoyl-ACP <-> ACP + fa6coa  (cytosol)

130. isohexadecanoyl-1-acylglycerol-3-phosphate O-acyltransferase, EC 2.3.1.51
   1-isohexadecanoyl-sn-glycerol 3-phosphate + fa6coa -> CoA + 1,2-diisohexadecanoyl-sn-glycerol 3-phosphate  (cytosol)

131. isohexadecanoyl-phosphatidate cytidylyltransferase, EC 2.7.7.41
   1,2-diisohexadecanoyl-sn-glycerol 3-phosphate + CTP <-> PPi + CDP-1,2-diisohexadecanoylglycerol  (cytosol)

132. isohexadecanoyl-CDPdiacylglycerol:sn-glycerol-3-phosphate 3-phosphatidyltransferase, EC 2.7.8.5
   CDP-1,2-diisohexadecanoylglycerol + Glycerol-3-phosphate <-> CMP + Diisohexadecanoylphosphatidylglycerophosphate  (cytosol)

133. isohexadecanoyl-Phosphatidylglycerophosphate phosphohydrolase, EC 3.1.3.27
   H2O + Diisohexadecanoylphosphatidylglycerophosphate -> H+ + Phosphate + Diisohexadecanoylphosphatidylglycerol  (cytosol)

134. isohexadecanoyl-Diacylglycerol kinase, EC 2.7.1.107
   ATP + 1,2-Diisohexadecanoyl-sn-glycerol <-> ADP + 1,2-diisohexadecanoyl-sn-glycerol 3-phosphate  (cytosol)

135. isohexadecanoyl-glycerol-3-phosphate O-acyltransferase, EC 2.3.1.15
   Glycerol-3-phosphate + fa6coa -> CoA + 1-isohexadecanoyl-sn-glycerol 3-phosphate  (cytosol)

136. 12-methyl-tridecanoyl-ACP:[acyl-carrier-protein] transferase, EC 2.3.1.0
   CoA + 12-methyl-tridecanoyl-ACP <-> ACP + fa1coa  (cytosol)

137. isotetradecanoyl-glycerol-3-phosphate O-acyltransferase, EC 2.3.1.15
   Glycerol-3-phosphate + fa1coa -> CoA + 1-isotetradecanoyl-sn-glycerol 3-phosphate  (cytosol)

138. isotetradecanoyl-1-acylglycerol-3-phosphate O-acyltransferase, EC 2.3.1.51
   fa1coa + 1-isotetradecanoyl-sn-glycerol 3-phosphate -> CoA + 1,2-diisotetradecanoyl-sn-glycerol 3-phosphate  (cytosol)

139. isotetradecanoyl-Diacylglycerol kinase, EC 2.7.1.107
   ATP + 1,2-Diisotetradecanoyl-sn-glycerol <-> ADP + 1,2-diisotetradecanoyl-sn-glycerol 3-phosphate  (cytosol)

140. isotetradecanoyl-phosphatidate cytidylyltransferase, EC 2.7.7.41
   CTP + 1,2-diisotetradecanoyl-sn-glycerol 3-phosphate <-> PPi + CDP-1,2-diisotetradecanoylglycerol  (cytosol)

141. isotetradecanoyl-CDPdiacylglycerol:sn-glycerol-3-phosphate 3-phosphatidyltransferase, EC 2.7.8.5
   Glycerol-3-phosphate + CDP-1,2-diisotetradecanoylglycerol <-> CMP + Diisotetradecanoylphosphatidylglycerophosphate  (cytosol)

142. isotetradecanoyl-Phosphatidylglycerophosphate phosphohydrolase, EC 3.1.3.27
   H2O + Diisotetradecanoylphosphatidylglycerophosphate -> H+ + Phosphate + Diisotetradecanoylphosphatidylglycerol  (cytosol)

143. 12-methyl-tetra-decanoyl-ACP:[acyl-carrier-protein] transferase, EC 2.3.1.0
   CoA + 12-methyl-tetra-decanoyl-ACP <-> ACP + fa4coa  (cytosol)